Gut microbiome atlas model msp_0010: Folate biosynthesis
Organism: Bacteroides fragilis 1 (metagenomic species pangenome msp_0010)
16 reactions.
The model file names no subsystems; reactions are grouped by the subsystem or pathway that their identifiers have in BiGG, VMH, KEGG or MetaCyc, so a group may be only a fragment of its pathway.

1. GTP 7,8-8,9-dihydrolase, EC 3.5.4.16
   H2O + GTP -> Formamidopyrimidine nucleoside triphosphate  (cytosol)

2. Formamidopyrimidine nucleoside triphosphate 7,8-8,9-dihydrolase, EC 3.5.4.16
   H2O + Formamidopyrimidine nucleoside triphosphate <-> Formate + H+ + 2,5-Diaminopyrimidine nucleoside triphosphate  (cytosol)

3. GTP 7,8-8,9-dihydrolase, EC 3.5.4.16, 6.-.-.-
   2,5-Diaminopyrimidine nucleoside triphosphate <-> 2,5-Diamino-6-(5'-triphosphoryl-3',4'-trihydroxy-2'-oxopentyl)- amino-4-oxopyrimidine  (cytosol)

4. 2-Amino-4-hydroxy-6-(erythro-1,2,3-trihydroxypropyl), EC 3.5.4.16
   2,5-Diamino-6-(5'-triphosphoryl-3',4'-trihydroxy-2'-oxopentyl)- amino-4-oxopyrimidine -> H2O + 7,8-Dihydroneopterin 3'-triphosphate  (cytosol)

5. 2-Amino-4-hydroxy-6-(erythro-1,2,3-trihydroxypropyl), EC 4.2.3.12
   7,8-Dihydroneopterin 3'-triphosphate <-> H+ + Triphosphate + 6-Pyruvoyltetrahydropterin  (cytosol)

6. 2-Amino-4-hydroxy-6-(erythro-1,2,3-trihydroxypropyl), EC 3.1.3.1
   3 H2O + 7,8-Dihydroneopterin 3'-triphosphate -> 3 Phosphate + 3 H+ + Dihydroneopterin  (cytosol)

7. 2-Amino-4-hydroxy-6-(D-erythro-1,2,3-trihydroxypropyl)-7,8-, EC 4.1.2.25
   Dihydroneopterin <-> Glycolaldehyde + 6-hydroxymethyl dihydropterin  (cytosol)

8. 2-Amino-4-hydroxy-6-hydroxymethyl-7,8-dihydropteridine:4-, EC 2.5.1.15
   ABEE + 6-hydroxymethyl dihydropterin -> H2O + Dihydropteroate  (cytosol)

9. 7,8-dihydropteroate:L-glutamate ligase (ADP-forming), EC 6.3.2.12, 6.3.2.17
   ATP + L-Glutamate + Dihydropteroate -> ADP + Phosphate + H+ + Dihydrofolate  (cytosol)

10. ATP:2-amino-4-hydroxy-6-hydroxymethyl-7,8-dihydropteridine, EC 2.7.6.3
   ATP + 6-hydroxymethyl dihydropterin -> AMP + 2-Amino-4-hydroxy-6-hydroxymethyl-7-8-dihydropteridinediphosphate  (cytosol)

11. 2-Amino-4-hydroxy-6-hydroxymethyl-7,8-dihydropteridine-, EC 2.5.1.15
   ABEE + 2-Amino-4-hydroxy-6-hydroxymethyl-7-8-dihydropteridinediphosphate -> PPi + Dihydropteroate  (cytosol)

12. chorismate:L-glutamine aminotransferase, EC 2.6.1.85
   L-Glutamine + Chorismate -> L-Glutamate + ADC  (cytosol)

13. Tetrahydrofolate:L-glutamate gamma-ligase (ADP-forming), EC 6.3.2.17
   ATP + L-Glutamate + Tetrahydrofolate -> ADP + Phosphate + H+ + THF-L-glutamate  (cytosol)

14. 4-amino-4-deoxychorismate pyruvate-lyase, EC 4.1.3.38
   ADC -> Pyruvate + H+ + ABEE  (cytosol)

15. NADH:6,7-dihydropteridine oxidoreductase, EC 1.5.1.34
   NADH + H+ + Dihydrobiopterin -> NAD + Tetrahydrobiopterin  (cytosol)

16. NADPH:6,7-dihydropteridine oxidoreductase, EC 1.5.1.34
   NADPH + H+ + Dihydrobiopterin -> NADP + Tetrahydrobiopterin  (cytosol)